Organism: Mus musculus
Category: Metabolic

Reactions and transport:
1. NADH + Dihydroxyacetone phosphate + Hydrogen Ion => NAD + Glycerol 3-phosphate; catalysed by Glycerol-3-phosphate dehydrogenase [NAD(+)], cytoplasmic (Gpd1)
2. Glycerol 3-phosphate + Erucoyl-CoA => Coenzyme A + LPA(22:1(13Z)/0:0); catalysed by Glycerol-3-phosphate acyltransferase 1, mitochondrial (Gpam)
3. Transport: LPA(22:1(13Z)/0:0) [Mitochondrial Outer Membrane] => LPA(22:1(13Z)/0:0) [Endoplasmic Reticulum Membrane]
4. LPA(22:1(13Z)/0:0) + Adrenoyl-CoA => Coenzyme A + PA(22:1(13Z)/22:4(7Z,10Z,13Z,16Z)); catalysed by 1-acyl-sn-glycerol-3-phosphate acyltransferase beta (Agpat2)
5. Water + PA(22:1(13Z)/22:4(7Z,10Z,13Z,16Z)) => DG(22:1(13Z)/22:4(7Z,10Z,13Z,16Z)/0:0) + Phosphate; catalysed by Phosphatidate phosphatase LPIN1 (Lpin1)
6. Clupanodonoyl-CoA + DG(22:1(13Z)/22:4(7Z,10Z,13Z,16Z)/0:0) => Coenzyme A + TG(22:1(13Z)/22:4(7Z,10Z,13Z,16Z)/22:5(7Z,10Z,13Z,16Z,19Z)); catalysed by Diacylglycerol O-acyltransferase 1 (Dgat1)

Linked pathways:
Glycolysis via Dihydroxyacetone phosphate

Proteins:
Diacylglycerol O-acyltransferase 1 (Dgat1, Q9Z2A7); Glycerol-3-phosphate acyltransferase 1, mitochondrial (Gpam, Q61586); Phosphatidate phosphatase LPIN1 (Lpin1, Q91ZP3); 1-acyl-sn-glycerol-3-phosphate acyltransferase beta (Agpat2, Q8K3K7); Glycerol-3-phosphate dehydrogenase [NAD(+)], cytoplasmic (Gpd1, P13707)

Metabolites:
Adrenoyl-CoA; Clupanodonoyl-CoA; Coenzyme A; DG(22:1(13Z)/22:4(7Z,10Z,13Z,16Z)/0:0); Dihydroxyacetone phosphate; Erucoyl-CoA; Glycerol 3-phosphate; Hydrogen Ion; LPA(22:1(13Z)/0:0); NAD; NADH; PA(22:1(13Z)/22:4(7Z,10Z,13Z,16Z)); Phosphate; TG(22:1(13Z)/22:4(7Z,10Z,13Z,16Z)/22:5(7Z,10Z,13Z,16Z,19Z)); Water

Description:
A triglyceride (TG, triacylglycerol, TAG, or triacylglyceride) is an ester derived from glycerol and three fatty acids. Triglycerides are the main constituents of body fat in humans and other animals, as well as vegetable fat. They are also present in the blood to enable the bidirectional transference of adipose fat and blood glucose from the liver, and are a major component of human skin oils (Wikipedia). De novo biosynthesis of triglycerides is also known as the phosphatidic acid pathway, and it is mainly associated with the liver and adipose tissue. All membrane-localized enzymes are coloured dark green in the image. First, dihydroxyacetone phosphate (or glycerone phosphate) from glycolysis is used by the cytosolic enzyme glycerol-3-phosphate dehydrogenase [NAD(+)] to synthesize sn-glycerol 3-phosphate. Second, the mitochondrial outer membrane enzyme glycerol-3-phosphate acyltransferase esterifies an acyl-group to the sn-1 position of sn-glycerol 3-phosphate to form 1-acyl-sn-glycerol 3-phosphate (lysophosphatidic acid or LPA). The next three steps are localized to the endoplasmic reticulum membrane. The enzyme 1-acyl-sn-glycerol-3-phosphate acyltransferase converts LPA into phosphatidic acid (1,2-diacyl-sn-glycerol 3-phosphate) by esterifying an acyl-group to the sn-2 position of the glycerol backbone. Next, magnesium-dependent phosphatidate phosphatase catalyzes the conversion of phosphatidic acid into diacylglycerol. Last, the enzyme diacylglycerol O-acyltransferase synthesizes triacylglycerol from diacylglycerol and a fatty acyl-CoA.

Pathway: De Novo Triacylglycerol Biosynthesis TG(22:1(13Z)/22:4(7Z,10Z,13Z,16Z)/22:5(7Z,10Z,13Z,16Z,19Z)) (SMP0068301, PW069311)